One subsystem of KBase model GCF_000508225.1, a genome-scale metabolic model of Ehrlichia muris AS145: 25 reactions and 18 genes.
The model file names no subsystems; reactions are grouped by the subsystem or pathway that their identifiers have in BiGG, VMH, KEGG or MetaCyc, so a group may be only a fragment of its pathway.

- ATP + AMP + H+ <=> 2 ADP in the cytosol. ATP:AMP phosphotransferase (EC 2.7.4.3), encoded by MR76_RS02950. KEGG R00127.
- H+ + 5'-Phosphoribosyl-4-carboxy-5-aminoimidazole => CO2 + AIR in the cytosol. 1-(5-Phospho-D-ribosyl)-5-amino-4-imidazolecarboxylate carboxy-lyase (EC 4.1.1.21), encoded by (MR76_RS04015 and MR76_RS00455) or MR76_RS04015 or MR76_RS00455. KEGG R04209.
- ATP + 5'-Phosphoribosylformylglycinamidine <=> ADP + Phosphate + H+ + AIR in the cytosol. 2-(Formamido)-N1-(5-phosphoribosyl)acetamidine cyclo-ligase (ADP-forming) (EC 6.3.3.1), encoded by MR76_RS03315. KEGG R04208.
- 5-Hydroxy-2-oxo-4-ureido-2,5-dihydro-1H-imidazole-5-carboxylate => CO2 + (R)-Allantoin in the cytosol. rxn04457, no gene assigned. KEGG R06605.
- H2O + L-Glutamine + PRPP => PPi + L-Glutamate + H+ + 5-Phosphoribosylamine in the cytosol. 5-phosphoribosylamine:diphosphate phospho-alpha-D-ribosyltransferase (glutamate-amidating) (EC 2.4.2.14), encoded by MR76_RS00370. KEGG R01072.
- ATP + Glycine + 5-Phosphoribosylamine => ADP + Phosphate + H+ + GAR in the cytosol. 5-Phospho-D-ribosylamine:glycine ligase (ADP-forming) (EC 6.3.4.13), encoded by MR76_RS03930. KEGG R04144.
- 10-Formyltetrahydrofolate + GAR <=> H+ + Tetrahydrofolate + N-Formyl-GAR in the cytosol. 10-Formyltetrahydrofolate:5'-phosphoribosylglycinamide formyltransferase (EC 2.1.2.2), encoded by MR76_RS03205. KEGG R04325.
- 10-Formyltetrahydrofolate + AICAR <=> Tetrahydrofolate + FAICAR in the cytosol. 10-Formyltetrahydrofolate:5'-phosphoribosyl-5-amino-4-imidazolecarboxamide formyltransferase (EC 2.1.2.3), encoded by MR76_RS04185. KEGG R04560.
- H2O + IMP <=> FAICAR in the cytosol. IMP 1,2-hydrolase (decyclizing) (EC 2.1.2.3, 3.5.4.10), encoded by MR76_RS04185. KEGG R01127.
- H2O + ATP + L-Glutamine + N-Formyl-GAR => ADP + Phosphate + L-Glutamate + H+ + 5'-Phosphoribosylformylglycinamidine in the cytosol. 5'-Phosphoribosylformylglycinamide:L-glutamine amido-ligase (ADP-forming) (EC 6.3.5.3), encoded by MR76_RS03245 and MR76_RS03280. KEGG R04463.
- ATP + GDP <=> ADP + GTP in the cytosol. ATP:GDP phosphotransferase (EC 2.7.4.6), encoded by MR76_RS04320. KEGG R00330.
- GTP + L-Aspartate + IMP => Phosphate + GDP + 2 H+ + Adenylosuccinate in the cytosol. IMP:L-aspartate ligase (GDP-forming) (EC 6.3.4.4), encoded by MR76_RS02820. KEGG R01135.
- Adenylosuccinate <=> AMP + Fumarate in the cytosol. N6-(1,2-dicarboxyethyl)AMP AMP-lyase (fumarate-forming) (EC 4.3.2.2), encoded by MR76_RS01170. KEGG R01083.
- SAICAR <=> H+ + Fumarate + AICAR in the cytosol. 1-(5'-Phosphoribosyl)-5-amino-4-(N-succinocarboxamide)-imidazole AMP-lyase (EC 4.3.2.2), encoded by MR76_RS01170. KEGG R04559.
- ATP + H+ + dGMP <=> ADP + dGDP in the cytosol. ATP:(d)GMP phosphotransferase (EC 2.7.4.12, 2.7.4.8), encoded by MR76_RS03405. KEGG R02090.
- ATP + dGDP <=> ADP + dGTP in the cytosol. ATP:dGDP phosphotransferase (EC 2.7.4.6), encoded by MR76_RS04320. KEGG R01857.
- ATP + L-Aspartate + 5'-Phosphoribosyl-4-carboxy-5-aminoimidazole => ADP + Phosphate + H+ + SAICAR in the cytosol. 1-(5-Phosphoribosyl)-5-amino-4-carboxyimidazole:L-aspartate ligase (ADP-forming) (EC 6.3.2.6), encoded by MR76_RS03560. KEGG R04591.
- ATP + IDP <=> ADP + ITP in the cytosol. ATP:IDP phosphotransferase (EC 2.7.4.6), encoded by MR76_RS04320. KEGG R00722.
- ADP + trdrd => H2O + dADP + trdox in the cytosol. 2'-Deoxyadenosine 5'-diphosphate:oxidized-thioredoxin 2'-oxidoreductase (EC 1.17.4.1), encoded by MR76_RS01520 or MR76_RS02830. KEGG R02017.
- ATP + H+ + dAMP <=> ADP + dADP in the cytosol. ATP:dAMP phosphotransferase (EC 2.7.4.11, 2.7.4.3), encoded by MR76_RS02950. KEGG R01547.
- ATP + dADP <=> ADP + dATP in the cytosol. ATP:dADP phosphotransferase (EC 2.7.4.6), encoded by MR76_RS04320. KEGG R01137.
- H2O + NAD + IMP <=> NADH + H+ + XMP in the cytosol. IMP:NAD+ oxidoreductase (EC 1.1.1.205), encoded by MR76_RS03775. KEGG R01130.
- H2O + ATP + L-Glutamine + XMP => PPi + AMP + L-Glutamate + 3 H+ + GMP in the cytosol. Xanthosine-5'-phosphate:L-glutamine amido-ligase (AMP-forming) (EC 6.3.5.2), no gene assigned. KEGG R01231.
- ATP + H+ + GMP <=> ADP + GDP in the cytosol. ATP:GMP phosphotransferase (EC 2.7.4.8), encoded by MR76_RS03405. KEGG R00332.
- GDP + trdrd => H2O + dGDP + trdox in the cytosol. 2'-Deoxyguanosine 5'-diphosphate:oxidized-thioredoxin 2'-oxidoreductase (EC 1.17.4.1), encoded by MR76_RS01520 or MR76_RS02830. KEGG R02019.

Subsystem: Purine metabolism